Murein Biosynthesis in an organism or community that the file does not name
Subsystem of JX_bin_27_pep (JianfengLiu1/Biohydrogen_GEMs_iMeta), a genome-scale metabolic model of an organism or community that the file does not name. It holds 12 reactions and 4 genes.
The model file names no subsystems; reactions are grouped by the subsystem or pathway that their identifiers have in BiGG, VMH, KEGG or MetaCyc, so a group may be only a fragment of its pathway.

- H2O + Two linked disacharide pentapeptide and tripeptide murein units (uncrosslinked, middle of chain) → D-Alanine + Two linked disacharide tetrapeptide and tripeptide murein units (uncrosslinked, middle of chain) in the periplasm. Murein D,D-carboxypeptidase (murein5p3p) (periplasm) (EC 3.4.16.4), encoded by JX_bin_27_GM000743.
- H2O + Two linked disacharide tetrapeptide and tripeptide murein units (uncrosslinked, middle of chain) → D-Alanine + Two linked disacharide tripeptide murein units (uncrosslinked, middle of chain) in the periplasm. Murein L,D-carboxypeptidase (murein4p3p) (periplasm) (EC 3.4.17.13), no gene assigned.
- 2 Undecaprenyl-diphospho-N-acetylmuramoyl-(N-acetylglucosamine)-L-ala-D-glu-meso-2,6-diaminopimeloyl-D-ala-D-ala [cytosol] → 2 H+ [cytosol] + Two linked disacharide pentapeptide murein units (uncrosslinked, middle of chain) [periplasm] + 2 Undecaprenyl diphosphate [cytosol]. Murein polymerizing transglycosylase, encoded by JX_bin_27_GM001315 or JX_bin_27_GM001452.
- Two linked disacharide pentapeptide murein units (uncrosslinked, middle of chain) → D-Alanine + Two disacharide linked murein units, pentapeptide crosslinked tetrapeptide (A2pm->D-ala) (middle of chain) in the periplasm. Murein crosslinking transpeptidase 1A:(A2pm->D-ala) (periplasm), encoded by JX_bin_27_GM001453.
- H2O + Two disacharide linked murein units, pentapeptide crosslinked tetrapeptide (A2pm->D-ala) (middle of chain) → D-Alanine + Two disacharide linked murein units, tetrapeptide corsslinked tetrapeptide (A2pm->D-ala) (middle of chain) in the periplasm. Murein D,D-carboxypeptidase (murein5px4p) (periplasm) (EC 3.4.16.4), encoded by JX_bin_27_GM000743.
- Two linked disacharide pentapeptide murein units (uncrosslinked, middle of chain) → D-Alanyl-D-alanine + Two disacharide linked murein units, pentapeptide corsslinked tripeptide (A2pm->A2pm) (middle of chain) in the periplasm. Murein crosslinking transpeptidase 1B:(A2pm->A2pm) (periplasm), encoded by JX_bin_27_GM001453.
- H2O + Two linked disacharide pentapeptide murein units (uncrosslinked, middle of chain) → D-Alanine + Two linked disacharide pentapeptide and tetrapeptide murein units (uncrosslinked, middle of chain) in the periplasm. Murein D,D-carboxypeptidase (murein5p5p) (periplasm) (EC 3.4.16.4), encoded by JX_bin_27_GM000743.
- H2O + Two linked disacharide pentapeptide and tetrapeptide murein units (uncrosslinked, middle of chain) → D-Alanine + Two linked disacharide tetrapeptide murein units (uncrosslinked, middle of chain) in the periplasm. Murein D,D-carboxypeptidase (murein5p4p) (periplasm) (EC 3.4.16.4), encoded by JX_bin_27_GM000743.
- H2O + Two linked disacharide tetrapeptide murein units (uncrosslinked, middle of chain) → D-Alanine + Two linked disacharide tetrapeptide and tripeptide murein units (uncrosslinked, middle of chain) in the periplasm. Murein L,D-carboxypeptidase (murein4p4p) (periplasm) (EC 3.4.17.13), no gene assigned.
- Two linked disacharide pentapeptide murein units (uncrosslinked, middle of chain) [periplasm] + Undecaprenyl-diphospho-N-acetylmuramoyl-(N-acetylglucosamine)-L-ala-D-glu-meso-2,6-diaminopimeloyl-D-ala-D-ala [cytosol] → H+ [cytosol] + Three linked disacharide pentapeptide murein units (uncrosslinked, middle of chain) [periplasm] + Undecaprenyl diphosphate [cytosol]. Murein polymerizing transglycosylase 2 (three linked units), encoded by JX_bin_27_GM001452.
- Three linked disacharide pentapeptide murein units (uncrosslinked, middle of chain) → 2 D-Alanine + Three disacharide linked murein units (pentapeptide crosslinked tetrapeptide (A2pm->D-ala) tetrapeptide corsslinked tetrapeptide (A2pm->D-ala)) (middle of chain) in the periplasm. Murein crosslinking transpeptidase 1A:(A2pm->D-ala) (periplasm), encoded by JX_bin_27_GM001453.
- H2O + Three disacharide linked murein units (pentapeptide crosslinked tetrapeptide (A2pm->D-ala) tetrapeptide corsslinked tetrapeptide (A2pm->D-ala)) (middle of chain) → D-Alanine + Three disacharide linked murein units (tetrapeptide crosslinked tetrapeptide (A2pm->D-ala) & tetrapeptide corsslinked tetrapeptide (A2pm->D-ala)) (middle of chain) in the periplasm. Murein D,D-carboxypeptidase (murein5px4px4p) (periplasm) (EC 3.4.16.4), encoded by JX_bin_27_GM000743.